Stanieria-Cyanosphaera (paromita98/RECONSTRUCTION-OF-GENOME-SCALE-METABOLIC-MODEL), a genome-scale metabolic model of Stanieria cyanosphaera: subsystems with one or two reactions (part 1 of 4)

BACTERIOFERRITIN-PWY
- 4 H+ + O2 + 4 Fe2+ => 2 H2O + 4 fe3 in the cytosol. Fe(II):oxygen oxidoreductase (EC 1.16.3.1), no gene assigned.

arsenite oxidation I (respiratory)
- 4 H+ + O2 + 4 Cytochrome c2+ => 2 H2O + 4 Cytochrome c3+ in the cytosol. Ferrocytochrome-c:oxygen oxidoreductase (EC 1.9.3.1), encoded by NC_019748_1_490969_489305 and NC_019748_1_492026_491097.

arsenite to oxygen electron transfer (via azurin)
- 4 H+ + O2 + 4 Cytochrome c2+ => 2 H2O + 4 Cytochrome c3+ in the cytosol. Ferrocytochrome-c:oxygen oxidoreductase (EC 1.9.3.1), encoded by NC_019748_1_490969_489305 and NC_019748_1_492026_491097.

dipyrromethane cofactor biosynthesis
- H2O + 4 Porphobilinogen => 4 NH3 + Hydroxymethylbilane in the cytosol. porphobilinogen:(4-[2-carboxyethyl]-3-[carboxymethyl]pyrrol-2-yl)methyltransferase (hydrolysing) (EC 2.5.1.61, 4.3.1.8), encoded by NC_019748_1_1478960_1478046.

PWY2B4Q-9
- H2O + ATP => Phosphate + H+ + ADP in the cytosol. ATP phosphohydrolase (protein-secreting) (EC 7.1.2.2, 3.6.3.14), encoded by NC_019748_1_3659313_3657898 or NC_019748_1_125897_126688 or NC_019748_1_1510706_1512169 or NC_019748_1_2039698_2038235 or NC_019748_1_2437356_2436187 or NC_019748_1_357924_359420 or NC_019748_1_871704_873170.
- H2O [cytosol] + ATP [cytosol] + kdo2-lipid a [cytosol] => Phosphate [cytosol] + H+ [cytosol] + ADP [cytosol] + kdo2-lipid a [extracellular space]. ATP phosphohydrolase (lipopolysaccharide-exporting) (EC 7.5.2.5, 3.6.3.39), encoded by NC_019748_1_871704_873170.

arsenate detoxification III (mycothiol)
- H2O + ATP => Phosphate + H+ + ADP in the cytosol. ATP phosphohydrolase (protein-secreting) (EC 7.1.2.2, 3.6.3.14), encoded by NC_019748_1_3659313_3657898 or NC_019748_1_125897_126688 or NC_019748_1_1510706_1512169 or NC_019748_1_2039698_2038235 or NC_019748_1_2437356_2436187 or NC_019748_1_357924_359420 or NC_019748_1_871704_873170.
- H2O [cytosol] + ATP [cytosol] + fe3 [extracellular space] => Phosphate [cytosol] + H+ [cytosol] + fe3 [cytosol] + ADP [cytosol]. ATP phosphohydrolase (ferric-ion-transporting) (EC 3.6.3.30, 7.2.2.e), encoded by NC_019748_1_1674841_1673753 or NC_019748_1_1813053_1814048 or NC_019748_1_2134629_2136203 or NC_019748_1_2425601_2426992 or NC_019748_1_2437356_2436187 or NC_019748_1_2997602_2996811 or NC_019748_1_4023281_4024105 or NC_019748_1_4091571_4089955 or NC_019748_1_73810_74865 or NC_019748_1_894415_895269 or NC_019765_1_302594_305059.

oleandomycin activation/inactivation
- H2O + ATP => Phosphate + H+ + ADP in the cytosol. ATP phosphohydrolase (protein-secreting) (EC 7.1.2.2, 3.6.3.14), encoded by NC_019748_1_3659313_3657898 or NC_019748_1_125897_126688 or NC_019748_1_1510706_1512169 or NC_019748_1_2039698_2038235 or NC_019748_1_2437356_2436187 or NC_019748_1_357924_359420 or NC_019748_1_871704_873170.
- H2O [cytosol] + ATP [cytosol] + Puromycin [cytosol] => Phosphate [cytosol] + H+ [cytosol] + ADP [cytosol] + Puromycin [extracellular space]. xenobiotic-transporting ATPase (EC 7.6.2.2, 3.6.3.44), encoded by NC_019748_1_1510706_1512169 or NC_019748_1_2039698_2038235 or NC_019748_1_2425391_2426992 or NC_019748_1_357924_359420.

arsenate detoxification II
- H2O + ATP => Phosphate + H+ + ADP in the cytosol. ATP phosphohydrolase (protein-secreting) (EC 7.1.2.2, 3.6.3.14), encoded by NC_019748_1_3659313_3657898 or NC_019748_1_125897_126688 or NC_019748_1_1510706_1512169 or NC_019748_1_2039698_2038235 or NC_019748_1_2437356_2436187 or NC_019748_1_357924_359420 or NC_019748_1_871704_873170.
- H2O [cytosol] + ATP [cytosol] + fe3 [extracellular space] => Phosphate [cytosol] + H+ [cytosol] + fe3 [cytosol] + ADP [cytosol]. ATP phosphohydrolase (ferric-ion-transporting) (EC 3.6.3.30, 7.2.2.e), encoded by NC_019748_1_1674841_1673753 or NC_019748_1_1813053_1814048 or NC_019748_1_2134629_2136203 or NC_019748_1_2425601_2426992 or NC_019748_1_2437356_2436187 or NC_019748_1_2997602_2996811 or NC_019748_1_4023281_4024105 or NC_019748_1_4091571_4089955 or NC_019748_1_73810_74865 or NC_019748_1_894415_895269 or NC_019765_1_302594_305059.

roxarsone degradation I
- H2O + ATP => Phosphate + H+ + ADP in the cytosol. ATP phosphohydrolase (protein-secreting) (EC 7.1.2.2, 3.6.3.14), encoded by NC_019748_1_3659313_3657898 or NC_019748_1_125897_126688 or NC_019748_1_1510706_1512169 or NC_019748_1_2039698_2038235 or NC_019748_1_2437356_2436187 or NC_019748_1_357924_359420 or NC_019748_1_871704_873170.
- H2O [cytosol] + ATP [cytosol] + fe3 [extracellular space] => Phosphate [cytosol] + H+ [cytosol] + fe3 [cytosol] + ADP [cytosol]. ATP phosphohydrolase (ferric-ion-transporting) (EC 3.6.3.30, 7.2.2.e), encoded by NC_019748_1_1674841_1673753 or NC_019748_1_1813053_1814048 or NC_019748_1_2134629_2136203 or NC_019748_1_2425601_2426992 or NC_019748_1_2437356_2436187 or NC_019748_1_2997602_2996811 or NC_019748_1_4023281_4024105 or NC_019748_1_4091571_4089955 or NC_019748_1_73810_74865 or NC_019748_1_894415_895269 or NC_019765_1_302594_305059.

PWY-8421
- H2O + ATP => Phosphate + H+ + ADP in the cytosol. ATP phosphohydrolase (protein-secreting) (EC 7.1.2.2, 3.6.3.14), encoded by NC_019748_1_3659313_3657898 or NC_019748_1_125897_126688 or NC_019748_1_1510706_1512169 or NC_019748_1_2039698_2038235 or NC_019748_1_2437356_2436187 or NC_019748_1_357924_359420 or NC_019748_1_871704_873170.
- H2O [cytosol] + ATP [cytosol] + kdo2-lipid a [cytosol] => Phosphate [cytosol] + H+ [cytosol] + ADP [cytosol] + kdo2-lipid a [extracellular space]. ATP phosphohydrolase (lipopolysaccharide-exporting) (EC 7.5.2.5, 3.6.3.39), encoded by NC_019748_1_871704_873170.

PWY-8422
- H2O + ATP => Phosphate + H+ + ADP in the cytosol. ATP phosphohydrolase (protein-secreting) (EC 7.1.2.2, 3.6.3.14), encoded by NC_019748_1_3659313_3657898 or NC_019748_1_125897_126688 or NC_019748_1_1510706_1512169 or NC_019748_1_2039698_2038235 or NC_019748_1_2437356_2436187 or NC_019748_1_357924_359420 or NC_019748_1_871704_873170.
- H2O [cytosol] + ATP [cytosol] + kdo2-lipid a [cytosol] => Phosphate [cytosol] + H+ [cytosol] + ADP [cytosol] + kdo2-lipid a [extracellular space]. ATP phosphohydrolase (lipopolysaccharide-exporting) (EC 7.5.2.5, 3.6.3.39), encoded by NC_019748_1_871704_873170.

PWY-8423
- H2O + ATP => Phosphate + H+ + ADP in the cytosol. ATP phosphohydrolase (protein-secreting) (EC 7.1.2.2, 3.6.3.14), encoded by NC_019748_1_3659313_3657898 or NC_019748_1_125897_126688 or NC_019748_1_1510706_1512169 or NC_019748_1_2039698_2038235 or NC_019748_1_2437356_2436187 or NC_019748_1_357924_359420 or NC_019748_1_871704_873170.
- H2O [cytosol] + ATP [cytosol] + kdo2-lipid a [cytosol] => Phosphate [cytosol] + H+ [cytosol] + ADP [cytosol] + kdo2-lipid a [extracellular space]. ATP phosphohydrolase (lipopolysaccharide-exporting) (EC 7.5.2.5, 3.6.3.39), encoded by NC_019748_1_871704_873170.

PI-ABC-TRANS
- H2O + ATP => Phosphate + H+ + ADP in the cytosol. ATP phosphohydrolase (protein-secreting) (EC 7.1.2.2, 3.6.3.14), encoded by NC_019748_1_3659313_3657898 or NC_019748_1_125897_126688 or NC_019748_1_1510706_1512169 or NC_019748_1_2039698_2038235 or NC_019748_1_2437356_2436187 or NC_019748_1_357924_359420 or NC_019748_1_871704_873170.
- H2O [cytosol] + ATP [cytosol] + Phosphate [extracellular space] => 2 Phosphate [cytosol] + H+ [cytosol] + ADP [cytosol]. phosphate-transporting ATPase (EC 7.3.2.1, 3.6.3.27), encoded by NC_019748_1_125897_126688 or NC_019748_1_1674841_1673750 or NC_019748_1_715552_716580.

NA-F0F1ATPSYN
- H2O + ATP => Phosphate + H+ + ADP in the cytosol. ATP phosphohydrolase (protein-secreting) (EC 7.1.2.2, 3.6.3.14), encoded by NC_019748_1_3659313_3657898 or NC_019748_1_125897_126688 or NC_019748_1_1510706_1512169 or NC_019748_1_2039698_2038235 or NC_019748_1_2437356_2436187 or NC_019748_1_357924_359420 or NC_019748_1_871704_873170.
- Phosphate [cytosol] + H+ [cytosol] + ADP [cytosol] + 4 Na+ [extracellular space] => H2O [cytosol] + ATP [cytosol] + 4 Na+ [cytosol]. Na+ F1FO ATP synthase (EC 7.2.2.1, 3.6.3.15), encoded by NC_019748_1_3344001_3345425 and NC_019748_1_3659310_3657811.

iron reduction and absorption
- 2 fe3 + NADH => H+ + 2 Fe2+ + NAD in the cytosol. Fe2+:NAD+ oxidoreductase (EC 1.16.1.7), no gene assigned.

L-glutamate biosynthesis IV
- NAD + 2 L-Glutamate <=> H+ + NADH + 2-Oxoglutarate + L-Glutamine in the cytosol. L-glutamate:NAD+ oxidoreductase (transaminating) (EC 1.4.1.14), encoded by (NC_019748_1_2537841_2542487 or NC_019748_1_2594417_2598886) and NC_019748_1_2542596_2544050.

glutathione-peroxide redox reactions
- NAD + 2 GSH <=> H+ + NADH + Oxidized glutathione in the cytosol. glutathione:NAD+ oxidoreductase (EC 1.8.1.7, 1.6.4.2), encoded by NC_019748_1_2295153_2293795.
- 2 GSH + NADP <=> H+ + Oxidized glutathione + NADPH in the cytosol. glutathione:NADP+ oxidoreductase (EC 1.8.1.7, 1.6.4.2), encoded by NC_019748_1_2295153_2293795.

L-glutamine degradation II
- H+ + 2-Oxoglutarate + L-Glutamine + NADPH => 2 L-Glutamate + NADP in the cytosol. L-Glutamate:NADP+ oxidoreductase (transaminating) (EC 1.4.1.13, 2.6.1.53), encoded by (NC_019748_1_2537841_2542487 or NC_019748_1_2594417_2598901) and NC_019748_1_2542596_2544050.

urea degradation II
- H2O + 2 H+ + Urea => CO2 + 2 NH3 in the cytosol. Urea amidohydrolase (EC 3.5.1.5), encoded by NC_019748_1_3401360_3399654 or NC_019748_1_4539968_4539258.

CO2 fixation into oxaloacetate (anaplerotic)
- H+ + H2CO3 <=> H2O + CO2 in the cytosol. carbonate hydro-lyase (carbon-dioxide-forming) (EC 4.2.1.1), encoded by NC_019748_1_1562470_1561961 and NC_019748_1_1563176_1562583 and NC_019748_1_4406136_4404955 and NC_019748_1_664004_665503 and NC_019748_1_964535_963957.
- H2O + CO2 + Phosphoenolpyruvate => Phosphate + H+ + Oxaloacetate in the cytosol. phosphate:oxaloacetate carboxy-lyase (adding phosphate;phosphoenolpyruvate-forming) (EC 4.1.1.31), encoded by NC_019748_1_4270648_4273689.

NAD biosynthesis III (from nicotinamide)
- ATP + Nicotinamide ribonucleotide <=> PPi + NAD in the cytosol. ATP:nicotinamide-nucleotide adenylyltransferase (EC 2.7.7.18), no gene assigned.
- ATP + Nicotinate ribonucleotide <=> PPi + Deamido-NAD in the cytosol. ATP:nicotinamide-nucleotide adenylyltransferase (EC 2.7.7.18), no gene assigned.

NAD salvage pathway IV (from nicotinamide riboside)
- ATP + Nicotinamide ribonucleotide <=> PPi + NAD in the cytosol. ATP:nicotinamide-nucleotide adenylyltransferase (EC 2.7.7.18), no gene assigned.
- ATP + Nicotinate ribonucleotide <=> PPi + Deamido-NAD in the cytosol. ATP:nicotinamide-nucleotide adenylyltransferase (EC 2.7.7.18), no gene assigned.

guadinomine B biosynthesis
- H2O + CO2 + NH3 + 2 ATP => Phosphate + 3 H+ + 2 ADP + Carbamoylphosphate in the cytosol. Carbon-dioxide:ammonia ligase (ADP-forming,carbamate-phosphorylating) (EC 6.3.4.16, 2.7.2.5), encoded by NC_019748_1_2553218_2556469.

flavin biosynthesis IV (mammalian)
- Riboflavin + ATP => H+ + ADP + FMN in the cytosol. ATP:riboflavin 5'-phosphotransferase (EC 2.7.1.26), encoded by NC_019748_1_3332272_3333102.
- ATP + FMN <=> PPi + FAD in the cytosol. ATP:FMN adenylyltransferase (EC 2.7.7.2), encoded by NC_019748_1_3332272_3333102.

ethylene biosynthesis I (plants)
- H2O + ATP + L-Methionine => PPi + Phosphate + H+ + S-Adenosyl-L-methionine in the cytosol. ATP:L-methionine S-adenosyltransferase (EC 2.5.1.6, 2.4.2.13), encoded by NC_019748_1_4491422_4490196.
- H2O + ATP + Selenomethionine => PPi + Phosphate + H+ + Se-Adenosylselenomethionine in the cytosol. ATP:L-selenomethione S-adenosyltransferase (EC 2.5.1.6, 2.4.2.13), encoded by NC_019748_1_4491422_4490196.

L-methionine degradation I (to L-homocysteine)
- H2O + ATP + L-Methionine => PPi + Phosphate + H+ + S-Adenosyl-L-methionine in the cytosol. ATP:L-methionine S-adenosyltransferase (EC 2.5.1.6, 2.4.2.13), encoded by NC_019748_1_4491422_4490196.
- H2O + ATP + Selenomethionine => PPi + Phosphate + H+ + Se-Adenosylselenomethionine in the cytosol. ATP:L-selenomethione S-adenosyltransferase (EC 2.5.1.6, 2.4.2.13), encoded by NC_019748_1_4491422_4490196.

2'-deoxymugineic acid phytosiderophore biosynthesis
- H2O + ATP + L-Methionine => PPi + Phosphate + H+ + S-Adenosyl-L-methionine in the cytosol. ATP:L-methionine S-adenosyltransferase (EC 2.5.1.6, 2.4.2.13), encoded by NC_019748_1_4491422_4490196.
- H2O + ATP + Selenomethionine => PPi + Phosphate + H+ + Se-Adenosylselenomethionine in the cytosol. ATP:L-selenomethione S-adenosyltransferase (EC 2.5.1.6, 2.4.2.13), encoded by NC_019748_1_4491422_4490196.

S-adenosyl-L-methionine biosynthesis
- H2O + ATP + L-Methionine => PPi + Phosphate + H+ + S-Adenosyl-L-methionine in the cytosol. ATP:L-methionine S-adenosyltransferase (EC 2.5.1.6, 2.4.2.13), encoded by NC_019748_1_4491422_4490196.
- H2O + ATP + Selenomethionine => PPi + Phosphate + H+ + Se-Adenosylselenomethionine in the cytosol. ATP:L-selenomethione S-adenosyltransferase (EC 2.5.1.6, 2.4.2.13), encoded by NC_019748_1_4491422_4490196.

spermine biosynthesis
- H+ + S-Adenosyl-L-methionine => CO2 + S-Adenosylmethioninamine in the cytosol. S-adenosyl-L-methionine carboxy-lyase [(5-deoxy-5-adenosyl)(3-aminopropyl)methylsulfonium-forming] (EC 4.1.1.50), no gene assigned.
- S-Adenosylmethioninamine + Spermidine <=> H+ + 5-Methylthioadenosine + Spermine in the cytosol. S-adenosylmethioninamine:spermidine 3-aminopropyltransferase (EC 2.5.1.16), no gene assigned.

aminopropylcadaverine biosynthesis
- H+ + S-Adenosyl-L-methionine => CO2 + S-Adenosylmethioninamine in the cytosol. S-adenosyl-L-methionine carboxy-lyase [(5-deoxy-5-adenosyl)(3-aminopropyl)methylsulfonium-forming] (EC 4.1.1.50), no gene assigned.
- H+ + L-Lysine => CO2 + Cadaverine in the cytosol. L-lysine carboxy-lyase (cadaverine-forming) (EC 4.1.1.18), no gene assigned.

spermidine biosynthesis III
- H+ + S-Adenosyl-L-methionine => CO2 + S-Adenosylmethioninamine in the cytosol. S-adenosyl-L-methionine carboxy-lyase [(5-deoxy-5-adenosyl)(3-aminopropyl)methylsulfonium-forming] (EC 4.1.1.50), no gene assigned.
- H+ + L-Arginine => CO2 + Agmatine in the cytosol. L-arginine carboxy-lyase (agmatine-forming) (EC 4.1.1.19), encoded by NC_019748_1_2682093_2680117.

L-lactaldehyde degradation (aerobic)
- H2O + NAD + 2-Oxopropanal => 2 H+ + Pyruvate + NADH in the cytosol. Pyruvaldehyde:NAD+ oxidoreductase (EC 1.2.1.22), encoded by NC_019748_1_2866264_2867790.
- H2O + NAD + L-Lactaldehyde => 2 H+ + NADH + L-Lactate in the cytosol. (S)-lactaldehyde:NAD+ oxidoreductase (EC 1.2.1.21), encoded by NC_019748_1_2866264_2867790.

lactate biosynthesis (archaea)
- H2O + NAD + 2-Oxopropanal => 2 H+ + Pyruvate + NADH in the cytosol. Pyruvaldehyde:NAD+ oxidoreductase (EC 1.2.1.22), encoded by NC_019748_1_2866264_2867790.
- H2O + NAD + L-Lactaldehyde => 2 H+ + NADH + L-Lactate in the cytosol. (S)-lactaldehyde:NAD+ oxidoreductase (EC 1.2.1.21), encoded by NC_019748_1_2866264_2867790.

methylglyoxal degradation VII
- H2O + NAD + 2-Oxopropanal => 2 H+ + Pyruvate + NADH in the cytosol. Pyruvaldehyde:NAD+ oxidoreductase (EC 1.2.1.22), encoded by NC_019748_1_2866264_2867790.
- H2O + NAD + D-Lactaldehyde => 2 H+ + NADH + D-Lactate in the cytosol. (R)-Lactaldehyde:NAD+ 2-oxidoreductase (EC 1.2.1.47), encoded by NC_019748_1_2866264_2867790.

methylglyoxal degradation V
- H2O + NAD + 2-Oxopropanal => 2 H+ + Pyruvate + NADH in the cytosol. Pyruvaldehyde:NAD+ oxidoreductase (EC 1.2.1.22), encoded by NC_019748_1_2866264_2867790.
- H2O + NAD + L-Lactaldehyde => 2 H+ + NADH + L-Lactate in the cytosol. (S)-lactaldehyde:NAD+ oxidoreductase (EC 1.2.1.21), encoded by NC_019748_1_2866264_2867790.

reductive monocarboxylic acid cycle
- Pyruvate + CoA => Formate + Acetyl-CoA in the cytosol. Acetyl-CoA:formate C-acetyltransferase (EC 2.3.1.54), encoded by NC_019748_1_419039_416838.
- CoA + 2-Oxobutyrate => Formate + Propionyl-CoA in the cytosol. propanoyl-CoA:formate C-propanoyltransferase (EC 2.3.1.54), encoded by NC_019748_1_419039_416838.

L-malate degradation II
- NAD + L-Malate => CO2 + Pyruvate + NADH in the cytosol. (S)-malate:NAD+ oxidoreductase (decarboxylating) (EC 1.1.1.38), encoded by NC_019748_1_4452260_4453498.
- H+ + Oxaloacetate => CO2 + Pyruvate in the cytosol. oxaloacetate carboxy-lyase (pyruvate-forming) (EC 1.1.1.38), encoded by NC_019748_1_4452260_4453498.

D-malate degradation
- NAD + D-Malate => CO2 + Pyruvate + NADH in the cytosol. (R)-Malate:NAD+ oxidoreductase (decarboxylating) (EC 1.1.1.83), no gene assigned.

gentisate degradation II
- NAD + D-Malate => CO2 + Pyruvate + NADH in the cytosol. (R)-Malate:NAD+ oxidoreductase (decarboxylating) (EC 1.1.1.83), no gene assigned.
- D-Malate <=> H2O + Maleate in the cytosol. (R)-Malate hydro-lyase (EC 4.2.1.31), encoded by NC_019748_1_4930051_4931748.

methylgallate degradation
- H+ + Oxaloacetate => CO2 + Pyruvate in the cytosol. oxaloacetate carboxy-lyase (pyruvate-forming) (EC 1.1.1.38), encoded by NC_019748_1_4452260_4453498.
- (2R)-2-hydroxy-4-oxopentanedioate <=> Pyruvate + Glyoxalate in the cytosol. D-4-Hydroxy-2-oxoglutarate glyoxylate-lyase (EC 4.1.2.55, 4.1.2.14), no gene assigned.

acetate and ATP formation from acetyl-CoA II
- ATP + CoA + Acetate <=> Phosphate + ADP + Acetyl-CoA in the cytosol. Acetate:CoA ligase (ADP-forming) (EC 6.2.1.13), encoded by NC_019748_1_2945489_2948173.
- ATP + CoA + Propionate <=> Phosphate + ADP + Propionyl-CoA in the cytosol. Propanoate:CoA ligase (ADP-forming) (EC 6.2.1.13), encoded by NC_019748_1_2945489_2948173.

methoxylated aromatic compound degradation II
- ATP + CoA + Acetate <=> Phosphate + ADP + Acetyl-CoA in the cytosol. Acetate:CoA ligase (ADP-forming) (EC 6.2.1.13), encoded by NC_019748_1_2945489_2948173.
- ATP + CoA + Propionate <=> Phosphate + ADP + Propionyl-CoA in the cytosol. Propanoate:CoA ligase (ADP-forming) (EC 6.2.1.13), encoded by NC_019748_1_2945489_2948173.

acetate and ATP formation from acetyl-CoA I
- Phosphate + Acetyl-CoA <=> CoA + Acetylphosphate in the cytosol. acetyl-CoA:phosphate acetyltransferase (EC 2.3.1.8), no gene assigned.
- ATP + Acetate <=> ADP + Acetylphosphate in the cytosol. ATP:acetate phosphotransferase (EC 2.7.2.1), encoded by NC_019748_1_1037793_1036588.

sulfoacetaldehyde degradation I
- Phosphate + Acetyl-CoA <=> CoA + Acetylphosphate in the cytosol. acetyl-CoA:phosphate acetyltransferase (EC 2.3.1.8), no gene assigned.
- Phosphate + Sulfoacetaldehyde => Acetylphosphate + Sulfite in the cytosol. acetyl-phosphate:sulfite S-acetyltransferase (acyl-phosphate hydrolysing, 2-oxoethyl-forming) (EC 2.3.3.15, 4.4.1.12), encoded by NC_019748_1_4818365_4820086.

pyruvate fermentation to acetate II
- Phosphate + Acetyl-CoA <=> CoA + Acetylphosphate in the cytosol. acetyl-CoA:phosphate acetyltransferase (EC 2.3.1.8), no gene assigned.
- ATP + Acetate <=> ADP + Acetylphosphate in the cytosol. ATP:acetate phosphotransferase (EC 2.7.2.1), encoded by NC_019748_1_1037793_1036588.

sulfolactate degradation II
- Phosphate + Acetyl-CoA <=> CoA + Acetylphosphate in the cytosol. acetyl-CoA:phosphate acetyltransferase (EC 2.3.1.8), no gene assigned.
- Phosphate + Sulfoacetaldehyde => Acetylphosphate + Sulfite in the cytosol. acetyl-phosphate:sulfite S-acetyltransferase (acyl-phosphate hydrolysing, 2-oxoethyl-forming) (EC 2.3.3.15, 4.4.1.12), encoded by NC_019748_1_4818365_4820086.

acetoacetate degradation (to acetyl CoA)
- 2 Acetyl-CoA <=> CoA + Acetoacetyl-CoA in the cytosol. Acetyl-CoA:acetyl-CoA C-acetyltransferase (EC 2.3.1.9), encoded by NC_019748_1_4786513_4787691.
- Acetyl-CoA + Butyryl-CoA <=> CoA + 3-Oxohexanoyl-CoA in the cytosol. butanoyl-CoA:acetyl-CoA C-butanoyltransferase (EC 2.3.1.9, 2.3.1.16), no gene assigned.

polyhydroxybutanoate biosynthesis
- 2 Acetyl-CoA <=> CoA + Acetoacetyl-CoA in the cytosol. Acetyl-CoA:acetyl-CoA C-acetyltransferase (EC 2.3.1.9), encoded by NC_019748_1_4786513_4787691.
- Acetyl-CoA + Butyryl-CoA <=> CoA + 3-Oxohexanoyl-CoA in the cytosol. butanoyl-CoA:acetyl-CoA C-butanoyltransferase (EC 2.3.1.9, 2.3.1.16), no gene assigned.

ethylmalonyl-CoA pathway
- 2 Acetyl-CoA <=> CoA + Acetoacetyl-CoA in the cytosol. Acetyl-CoA:acetyl-CoA C-acetyltransferase (EC 2.3.1.9), encoded by NC_019748_1_4786513_4787691.
- Acetyl-CoA + Butyryl-CoA <=> CoA + 3-Oxohexanoyl-CoA in the cytosol. butanoyl-CoA:acetyl-CoA C-butanoyltransferase (EC 2.3.1.9, 2.3.1.16), no gene assigned.

pyruvate fermentation to acetone
- 2 Acetyl-CoA <=> CoA + Acetoacetyl-CoA in the cytosol. Acetyl-CoA:acetyl-CoA C-acetyltransferase (EC 2.3.1.9), encoded by NC_019748_1_4786513_4787691.
- Acetyl-CoA + Butyryl-CoA <=> CoA + 3-Oxohexanoyl-CoA in the cytosol. butanoyl-CoA:acetyl-CoA C-butanoyltransferase (EC 2.3.1.9, 2.3.1.16), no gene assigned.

ketolysis
- 2 Acetyl-CoA <=> CoA + Acetoacetyl-CoA in the cytosol. Acetyl-CoA:acetyl-CoA C-acetyltransferase (EC 2.3.1.9), encoded by NC_019748_1_4786513_4787691.
- Acetyl-CoA + Butyryl-CoA <=> CoA + 3-Oxohexanoyl-CoA in the cytosol. butanoyl-CoA:acetyl-CoA C-butanoyltransferase (EC 2.3.1.9, 2.3.1.16), no gene assigned.

isopropanol biosynthesis (engineered)
- 2 Acetyl-CoA <=> CoA + Acetoacetyl-CoA in the cytosol. Acetyl-CoA:acetyl-CoA C-acetyltransferase (EC 2.3.1.9), encoded by NC_019748_1_4786513_4787691.
- Acetyl-CoA + Butyryl-CoA <=> CoA + 3-Oxohexanoyl-CoA in the cytosol. butanoyl-CoA:acetyl-CoA C-butanoyltransferase (EC 2.3.1.9, 2.3.1.16), no gene assigned.

PWY-8425
- 2 Acetyl-CoA <=> CoA + Acetoacetyl-CoA in the cytosol. Acetyl-CoA:acetyl-CoA C-acetyltransferase (EC 2.3.1.9), encoded by NC_019748_1_4786513_4787691.
- Acetyl-CoA + Butyryl-CoA <=> CoA + 3-Oxohexanoyl-CoA in the cytosol. butanoyl-CoA:acetyl-CoA C-butanoyltransferase (EC 2.3.1.9, 2.3.1.16), no gene assigned.

L-glutamate degradation I
- H2O + NAD + L-Glutamate <=> H+ + NH3 + NADH + 2-Oxoglutarate in the cytosol. L-Glutamate:NAD+ oxidoreductase (deaminating) (EC 1.4.1.2), no gene assigned.

L-glutamate biosynthesis II
- H2O + NAD + L-Glutamate <=> H+ + NH3 + NADH + 2-Oxoglutarate in the cytosol. L-Glutamate:NAD+ oxidoreductase (deaminating) (EC 1.4.1.2), no gene assigned.
- H2O + L-Glutamate + NADP <=> H+ + NH3 + 2-Oxoglutarate + NADPH in the cytosol. L-Glutamate:NADP+ oxidoreductase (deaminating) (EC 1.4.1.4), encoded by (NC_019748_1_2537841_2542487 or NC_019748_1_2594417_2598901) and NC_019748_1_2542596_2544050.

L-glutamate degradation X
- H2O + NAD + L-Glutamate <=> H+ + NH3 + NADH + 2-Oxoglutarate in the cytosol. L-Glutamate:NAD+ oxidoreductase (deaminating) (EC 1.4.1.2), no gene assigned.
- H2O + L-Glutamate + NADP <=> H+ + NH3 + 2-Oxoglutarate + NADPH in the cytosol. L-Glutamate:NADP+ oxidoreductase (deaminating) (EC 1.4.1.4), encoded by (NC_019748_1_2537841_2542487 or NC_019748_1_2594417_2598901) and NC_019748_1_2542596_2544050.

ethene biosynthesis IV (engineered)
- H2O + NAD + L-Glutamate <=> H+ + NH3 + NADH + 2-Oxoglutarate in the cytosol. L-Glutamate:NAD+ oxidoreductase (deaminating) (EC 1.4.1.2), no gene assigned.

L-glutamate biosynthesis III
- H2O + L-Glutamate + NADP <=> H+ + NH3 + 2-Oxoglutarate + NADPH in the cytosol. L-Glutamate:NADP+ oxidoreductase (deaminating) (EC 1.4.1.4), encoded by (NC_019748_1_2537841_2542487 or NC_019748_1_2594417_2598901) and NC_019748_1_2542596_2544050.

L-glutamine degradation I
- H2O + L-Glutamine => NH3 + L-Glutamate in the cytosol. L-Glutamine amidohydrolase (EC 3.5.1.38, 3.5.1.2), encoded by NC_019748_1_2334683_2334000 and NC_019748_1_3647630_3648247.
- H2O + D-Glutamine => NH3 + D-Glutamate in the cytosol. D-Glutamine amidohydrolase (EC 3.5.1.38, 3.5.1.2), encoded by NC_019748_1_2334683_2334000 and NC_019748_1_3647630_3648247.

L-glutamate biosynthesis I
- H2O + L-Glutamine => NH3 + L-Glutamate in the cytosol. L-Glutamine amidohydrolase (EC 3.5.1.38, 3.5.1.2), encoded by NC_019748_1_2334683_2334000 and NC_019748_1_3647630_3648247.
- H2O + D-Glutamine => NH3 + D-Glutamate in the cytosol. D-Glutamine amidohydrolase (EC 3.5.1.38, 3.5.1.2), encoded by NC_019748_1_2334683_2334000 and NC_019748_1_3647630_3648247.

L-alanine degradation III
- 2-Oxoglutarate + L-Alanine <=> Pyruvate + L-Glutamate in the cytosol. L-Alanine:2-oxoglutarate aminotransferase (EC 2.6.1.2), no gene assigned.

L-alanine biosynthesis II
- 2-Oxoglutarate + L-Alanine <=> Pyruvate + L-Glutamate in the cytosol. L-Alanine:2-oxoglutarate aminotransferase (EC 2.6.1.2), no gene assigned.

PWY-8189
- 2-Oxoglutarate + L-Alanine <=> Pyruvate + L-Glutamate in the cytosol. L-Alanine:2-oxoglutarate aminotransferase (EC 2.6.1.2), no gene assigned.

trans-4-hydroxy-L-proline degradation II
- H2O + NADP + 2,5-Dioxopentanoate <=> 2 H+ + 2-Oxoglutarate + NADPH in the cytosol. 2,5-dioxopentanoate:NADP+ 5-oxidoreductase (EC 1.2.1.26), encoded by NC_019748_1_2866264_2867790.

L-arabinose degradation III
- H2O + NADP + 2,5-Dioxopentanoate <=> 2 H+ + 2-Oxoglutarate + NADPH in the cytosol. 2,5-dioxopentanoate:NADP+ 5-oxidoreductase (EC 1.2.1.26), encoded by NC_019748_1_2866264_2867790.
- L-Arabinonate => H2O + 2-Dehydro-3-deoxy-L-pentonate in the cytosol. L-Arabinonate hydro-lyase (EC 4.2.1.25), encoded by NC_019748_1_2882919_2881234.

D-arabinose degradation III
- H2O + NADP + 2,5-Dioxopentanoate <=> 2 H+ + 2-Oxoglutarate + NADPH in the cytosol. 2,5-dioxopentanoate:NADP+ 5-oxidoreductase (EC 1.2.1.26), encoded by NC_019748_1_2866264_2867790.

D-galacturonate degradation II
- H2O + NADP + 2,5-Dioxopentanoate <=> 2 H+ + 2-Oxoglutarate + NADPH in the cytosol. 2,5-dioxopentanoate:NADP+ 5-oxidoreductase (EC 1.2.1.26), encoded by NC_019748_1_2866264_2867790.

D-galactarate degradation II
- H2O + NADP + 2,5-Dioxopentanoate <=> 2 H+ + 2-Oxoglutarate + NADPH in the cytosol. 2,5-dioxopentanoate:NADP+ 5-oxidoreductase (EC 1.2.1.26), encoded by NC_019748_1_2866264_2867790.

D-glucarate degradation II
- H2O + NADP + 2,5-Dioxopentanoate <=> 2 H+ + 2-Oxoglutarate + NADPH in the cytosol. 2,5-dioxopentanoate:NADP+ 5-oxidoreductase (EC 1.2.1.26), encoded by NC_019748_1_2866264_2867790.

D-glucuronate degradation II
- H2O + NADP + 2,5-Dioxopentanoate <=> 2 H+ + 2-Oxoglutarate + NADPH in the cytosol. 2,5-dioxopentanoate:NADP+ 5-oxidoreductase (EC 1.2.1.26), encoded by NC_019748_1_2866264_2867790.

D-xylose degradation III
- H2O + NADP + 2,5-Dioxopentanoate <=> 2 H+ + 2-Oxoglutarate + NADPH in the cytosol. 2,5-dioxopentanoate:NADP+ 5-oxidoreductase (EC 1.2.1.26), encoded by NC_019748_1_2866264_2867790.
- D-Xylonate => H2O + 2-Dehydro-3-deoxy-D-xylonate in the cytosol. D-Xylonate hydro-lyase (EC 4.2.1.82), encoded by NC_019748_1_2882904_2881231.

L-lyxonate degradation
- H2O + NADP + 2,5-Dioxopentanoate <=> 2 H+ + 2-Oxoglutarate + NADPH in the cytosol. 2,5-dioxopentanoate:NADP+ 5-oxidoreductase (EC 1.2.1.26), encoded by NC_019748_1_2866264_2867790.

D-xylose degradation V
- H2O + NADP + 2,5-Dioxopentanoate <=> 2 H+ + 2-Oxoglutarate + NADPH in the cytosol. 2,5-dioxopentanoate:NADP+ 5-oxidoreductase (EC 1.2.1.26), encoded by NC_019748_1_2866264_2867790.
- D-Xylonate => H2O + 2-Dehydro-3-deoxy-D-xylonate in the cytosol. D-Xylonate hydro-lyase (EC 4.2.1.82), encoded by NC_019748_1_2882904_2881231.

oxalate degradation IV
- 2 H+ + O2 + Oxalate => 2 CO2 + H2O2 in the cytosol. oxalate:oxygen oxidoreductase (EC 1.2.3.4), encoded by NC_019748_1_3343977_3345422.

UDP-alpha-D-glucuronate biosynthesis (from UDP-glucose)
- H2O + 2 NAD + UDP-glucose <=> 3 H+ + 2 NADH + UDPglucuronate in the cytosol. UDP-glucose:NAD+ 6-oxidoreductase (EC 1.1.1.22), encoded by NC_019748_1_3224612_3223227.

teichuronic acid biosynthesis (B. subtilis 168)
- H2O + 2 NAD + UDP-glucose <=> 3 H+ + 2 NADH + UDPglucuronate in the cytosol. UDP-glucose:NAD+ 6-oxidoreductase (EC 1.1.1.22), encoded by NC_019748_1_3224612_3223227.
- UDP-N-acetylglucosamine <=> UDP-N-acetyl-D-galactosamine in the cytosol. UDP-N-acetyl-D-glucosamine 4-epimerase (EC 5.1.3.2), encoded by NC_019748_1_1519955_1518984 or NC_019748_1_628620_629588 or NC_019748_1_724791_723814.

glycine degradation (Stickland reaction)
- ATP + Acetate <=> ADP + Acetylphosphate in the cytosol. ATP:acetate phosphotransferase (EC 2.7.2.1), encoded by NC_019748_1_1037793_1036588.

glycine biosynthesis III
- Glyoxalate + L-Alanine => Pyruvate + Glycine in the cytosol. L-Alanine:glyoxylate aminotransferase (EC 2.6.1.44), encoded by NC_019748_1_3441843_3440740.

L-alanine degradation IV
- H2O + NAD + L-Alanine => H+ + Pyruvate + NH3 + NADH in the cytosol. L-Alanine:NAD+ oxidoreductase (deaminating) (EC 1.4.1.1), encoded by NC_019748_1_2154718_2153648.

L-alanine degradation I
- L-Alanine <=> D-Alanine in the cytosol. alanine racemase (EC 5.1.1.10, 5.1.1.1), encoded by NC_019748_1_4801418_4802509.

ansatrienin biosynthesis
- L-Alanine <=> D-Alanine in the cytosol. alanine racemase (EC 5.1.1.10, 5.1.1.1), encoded by NC_019748_1_4801418_4802509.

PWY-8072
- L-Alanine <=> D-Alanine in the cytosol. alanine racemase (EC 5.1.1.10, 5.1.1.1), encoded by NC_019748_1_4801418_4802509.

UDP-N-acetyl-D-galactosamine biosynthesis I
- UDP-N-acetylglucosamine <=> UDP-N-acetyl-D-galactosamine in the cytosol. UDP-N-acetyl-D-glucosamine 4-epimerase (EC 5.1.3.2), encoded by NC_019748_1_1519955_1518984 or NC_019748_1_628620_629588 or NC_019748_1_724791_723814.

PWY0-1601
- H+ + L-Lysine => CO2 + Cadaverine in the cytosol. L-lysine carboxy-lyase (cadaverine-forming) (EC 4.1.1.18), no gene assigned.

lupanine biosynthesis
- H+ + L-Lysine => CO2 + Cadaverine in the cytosol. L-lysine carboxy-lyase (cadaverine-forming) (EC 4.1.1.18), no gene assigned.

desferrioxamine E biosynthesis
- H+ + L-Lysine => CO2 + Cadaverine in the cytosol. L-lysine carboxy-lyase (cadaverine-forming) (EC 4.1.1.18), no gene assigned.

desferrioxamine B biosynthesis
- H+ + L-Lysine => CO2 + Cadaverine in the cytosol. L-lysine carboxy-lyase (cadaverine-forming) (EC 4.1.1.18), no gene assigned.

bisucaberin biosynthesis
- H+ + L-Lysine => CO2 + Cadaverine in the cytosol. L-lysine carboxy-lyase (cadaverine-forming) (EC 4.1.1.18), no gene assigned.

3-dehydroquinate biosynthesis II (archaea)
- ATP + L-Aspartate <=> ADP + 4-Phospho-L-aspartate in the cytosol. ATP:L-aspartate 4-phosphotransferase (EC 2.7.2.4), encoded by NC_019748_1_2704686_2705951.
- Phosphate + NADP + L-Aspartate4-semialdehyde <=> H+ + NADPH + 4-Phospho-L-aspartate in the cytosol. L-Aspartate-4-semialdehyde:NADP+ oxidoreductase (phosphorylating) (EC 1.2.1.11), encoded by NC_019748_1_2846987_2847973.

spermidine biosynthesis II
- ATP + L-Aspartate <=> ADP + 4-Phospho-L-aspartate in the cytosol. ATP:L-aspartate 4-phosphotransferase (EC 2.7.2.4), encoded by NC_019748_1_2704686_2705951.
- Phosphate + NADP + L-Aspartate4-semialdehyde <=> H+ + NADPH + 4-Phospho-L-aspartate in the cytosol. L-Aspartate-4-semialdehyde:NADP+ oxidoreductase (phosphorylating) (EC 1.2.1.11), encoded by NC_019748_1_2846987_2847973.

grixazone biosynthesis
- ATP + L-Aspartate <=> ADP + 4-Phospho-L-aspartate in the cytosol. ATP:L-aspartate 4-phosphotransferase (EC 2.7.2.4), encoded by NC_019748_1_2704686_2705951.
- Phosphate + NADP + L-Aspartate4-semialdehyde <=> H+ + NADPH + 4-Phospho-L-aspartate in the cytosol. L-Aspartate-4-semialdehyde:NADP+ oxidoreductase (phosphorylating) (EC 1.2.1.11), encoded by NC_019748_1_2846987_2847973.

cremeomycin biosynthesis
- ATP + L-Aspartate <=> ADP + 4-Phospho-L-aspartate in the cytosol. ATP:L-aspartate 4-phosphotransferase (EC 2.7.2.4), encoded by NC_019748_1_2704686_2705951.
- Phosphate + NADP + L-Aspartate4-semialdehyde <=> H+ + NADPH + 4-Phospho-L-aspartate in the cytosol. L-Aspartate-4-semialdehyde:NADP+ oxidoreductase (phosphorylating) (EC 1.2.1.11), encoded by NC_019748_1_2846987_2847973.

PWY-6559-2
- ATP + L-Aspartate <=> ADP + 4-Phospho-L-aspartate in the cytosol. ATP:L-aspartate 4-phosphotransferase (EC 2.7.2.4), encoded by NC_019748_1_2704686_2705951.
- Phosphate + NADP + L-Aspartate4-semialdehyde <=> H+ + NADPH + 4-Phospho-L-aspartate in the cytosol. L-Aspartate-4-semialdehyde:NADP+ oxidoreductase (phosphorylating) (EC 1.2.1.11), encoded by NC_019748_1_2846987_2847973.

L-asparagine biosynthesis I
- NH3 + ATP + L-Aspartate => PPi + 2 H+ + AMP + L-Asparagine in the cytosol. L-Aspartate:ammonia ligase (AMP-forming) (EC 6.3.5.4), no gene assigned.
- H2O + ATP + L-Glutamine + L-Aspartate => PPi + 2 H+ + L-Glutamate + AMP + L-Asparagine in the cytosol. L-aspartate:L-glutamine amido-ligase (AMP-forming) (EC 6.3.5.4), no gene assigned.

L-asparagine biosynthesis II
- NH3 + ATP + L-Aspartate => PPi + 2 H+ + AMP + L-Asparagine in the cytosol. L-Aspartate:ammonia ligase (AMP-forming) (EC 6.3.5.4), no gene assigned.

L-glutamate degradation IX (via 4-aminobutanoate)
- H+ + L-Aspartate => CO2 + beta-Alanine in the cytosol. L-aspartate 1-carboxy-lyase (beta-alanine-forming) (EC 4.1.1.11), no gene assigned.

beta-alanine biosynthesis III
- H+ + L-Aspartate => CO2 + beta-Alanine in the cytosol. L-aspartate 1-carboxy-lyase (beta-alanine-forming) (EC 4.1.1.11), no gene assigned.

PWY-8419
- L-Aspartate => NH3 + Fumarate in the cytosol. L-Aspartate ammonia-lyase (EC 4.3.1.1), encoded by NC_019748_1_273229_274602.

leukotriene biosynthesis
- H2O + GSH => L-Glutamate + Cys-Gly in the cytosol. glutathione gamma-glutamylaminopeptidase (EC 3.4.19.13), no gene assigned.

4-hydroxy-2-nonenal detoxification
- H2O + GSH => L-Glutamate + Cys-Gly in the cytosol. glutathione gamma-glutamylaminopeptidase (EC 3.4.19.13), no gene assigned.

S-(6-hydroxy-4-methylhexan-4-yl)-L-cysteinylglycine biosynthesis
- H2O + GSH => L-Glutamate + Cys-Gly in the cytosol. glutathione gamma-glutamylaminopeptidase (EC 3.4.19.13), no gene assigned.

peptido-conjugates in tissue regeneration biosynthesis
- H2O + GSH => L-Glutamate + Cys-Gly in the cytosol. glutathione gamma-glutamylaminopeptidase (EC 3.4.19.13), no gene assigned.

indole glucosinolate activation (intact plant cell)
- H2O + GSH => L-Glutamate + Cys-Gly in the cytosol. glutathione gamma-glutamylaminopeptidase (EC 3.4.19.13), no gene assigned.

glutathione biosynthesis
- ATP + L-Glutamate + L-Cysteine => Phosphate + H+ + ADP + gamma-Glutamylcysteine in the cytosol. L-Glutamate:L-cysteine gamma-ligase (ADP-forming) (EC 6.3.2.2), no gene assigned.
- ATP + Glycine + gamma-Glutamylcysteine => Phosphate + H+ + ADP + GSH in the cytosol. gamma-L-Glutamyl-L-cysteine:glycine ligase (ADP-forming) (EC 6.3.2.3), encoded by NC_019748_1_4297136_4298086.

ophthalmate biosynthesis
- ATP + L-Glutamate + L-Cysteine => Phosphate + H+ + ADP + gamma-Glutamylcysteine in the cytosol. L-Glutamate:L-cysteine gamma-ligase (ADP-forming) (EC 6.3.2.2), no gene assigned.
- ATP + Glycine + gamma-Glutamylcysteine => Phosphate + H+ + ADP + GSH in the cytosol. gamma-L-Glutamyl-L-cysteine:glycine ligase (ADP-forming) (EC 6.3.2.3), encoded by NC_019748_1_4297136_4298086.

dissimilatory sulfate reduction I (to hydrogen sufide))
- ATP + Sulfate <=> PPi + APS in the cytosol. ATP:sulfate adenylyltransferase (EC 2.7.7.4), encoded by NC_019748_1_2365130_2366248.
- ATP + Selenate => PPi + H+ + Adenylylselenate in the cytosol. ATP:selenate adenylyltransferase (EC 2.7.7.4), encoded by NC_019748_1_2365130_2366248.

sulfite oxidation III
- ATP + Sulfate <=> PPi + APS in the cytosol. ATP:sulfate adenylyltransferase (EC 2.7.7.4), encoded by NC_019748_1_2365130_2366248.
- ATP + Selenate => PPi + H+ + Adenylylselenate in the cytosol. ATP:selenate adenylyltransferase (EC 2.7.7.4), encoded by NC_019748_1_2365130_2366248.

5,6-dimethylbenzimidazole biosynthesis I (aerobic)
- Riboflavin + ATP => H+ + ADP + FMN in the cytosol. ATP:riboflavin 5'-phosphotransferase (EC 2.7.1.26), encoded by NC_019748_1_3332272_3333102.

roseoflavin biosynthesis
- Riboflavin + ATP => H+ + ADP + FMN in the cytosol. ATP:riboflavin 5'-phosphotransferase (EC 2.7.1.26), encoded by NC_019748_1_3332272_3333102.

L-arginine degradation VII (arginase 3 pathway)
- H2O + L-Arginine => Urea + Ornithine in the cytosol. L-Arginine amidinohydrolase (EC 3.5.3.1), no gene assigned.
- Ornithine => NH3 + L-Proline in the cytosol. L-ornithine ammonia-lyase (cyclizing; L-proline-forming) (EC 4.3.1.12), encoded by NC_019748_1_2392687_2390588.

canavanine degradation
- H2O + L-Arginine => Urea + Ornithine in the cytosol. L-Arginine amidinohydrolase (EC 3.5.3.1), no gene assigned.

putrescine biosynthesis III
- H2O + L-Arginine => Urea + Ornithine in the cytosol. L-Arginine amidinohydrolase (EC 3.5.3.1), no gene assigned.

L-ornithine degradation II (Stickland reaction)
- H2O + L-Arginine => NH3 + Citrulline in the cytosol. L-Arginine iminohydrolase (EC 3.5.3.6), encoded by NC_019748_1_1866694_1867920.
- Carbamoylphosphate + Ornithine => Phosphate + H+ + Citrulline in the cytosol. Carbamoyl-phosphate:L-ornithine carbamoyltransferase (EC 2.1.3.3), no gene assigned.

PWY4
- H2O + L-Arginine => NH3 + Citrulline in the cytosol. L-Arginine iminohydrolase (EC 3.5.3.6), encoded by NC_019748_1_1866694_1867920.

L-arginine degradation IV (arginine decarboxylase/agmatine deiminase pathway)
- H+ + L-Arginine => CO2 + Agmatine in the cytosol. L-arginine carboxy-lyase (agmatine-forming) (EC 4.1.1.19), encoded by NC_019748_1_2682093_2680117.

arginine dependent acid resistance
- H+ + L-Arginine => CO2 + Agmatine in the cytosol. L-arginine carboxy-lyase (agmatine-forming) (EC 4.1.1.19), encoded by NC_019748_1_2682093_2680117.

L-arginine degradation III (arginine decarboxylase/agmatinase pathway)
- H+ + L-Arginine => CO2 + Agmatine in the cytosol. L-arginine carboxy-lyase (agmatine-forming) (EC 4.1.1.19), encoded by NC_019748_1_2682093_2680117.
- H2O + Agmatine => Urea + Putrescine in the cytosol. Agmatine amidinohydrolase (EC 3.5.3.11), no gene assigned.

putrescine biosynthesis I
- H+ + L-Arginine => CO2 + Agmatine in the cytosol. L-arginine carboxy-lyase (agmatine-forming) (EC 4.1.1.19), encoded by NC_019748_1_2682093_2680117.
- H2O + Agmatine => Urea + Putrescine in the cytosol. Agmatine amidinohydrolase (EC 3.5.3.11), no gene assigned.

putrescine biosynthesis II
- H+ + L-Arginine => CO2 + Agmatine in the cytosol. L-arginine carboxy-lyase (agmatine-forming) (EC 4.1.1.19), encoded by NC_019748_1_2682093_2680117.